palmitate biosynthesis II (type II fatty acid synthase) in an organism or community that the file does not name
Subsystem of sf301 (PaulineGHG/aucomana), a genome-scale metabolic model of an organism or community that the file does not name. It holds 29 reactions and 8 genes.

1. acyl-CoA synthetase, long-chain-fatty-acid--CoA ligase (RXN-16393)
   laurate + CoA + ATP => lauroyl-CoA + diphosphate + AMP  (cytosol)
   Genes: (SF1423) or (SF2646)

2. acetoacetyl-[acyl-carrier protein] reductase (RXN-9514)
   an acetoacetyl-[acp] + NADPH + H+ => a (3R)-3-hydroxybutanoyl-[acp] + NADP+  (cytosol)
   Genes: SF1097

3. (3R)-3-hydroxybutanoyl-[acyl-carrier-protein] hydratase (4.2.1.58-RXN)
   a (3R)-3-hydroxybutanoyl-[acp] => H2O + a (2E)-but-2-enoyl-[acp]  (cytosol)
   Genes: SF0954

4. crotonyl-[acp] reductase (RXN-9657)
   a (2E)-but-2-enoyl-[acp] + NADH + H+ => a butanoyl-[acp] + NAD+  (cytosol)
   Genes: SF1293

5. 3-oxo-hexanoyl-[acyl-carrier protein] synthase (RXN-9516)
   a butanoyl-[acp] + a malonyl-[acp] + H+ => a 3-oxohexanoyl-[acp] + CO2 + a soluble [acyl-carrier protein]  (cytosol)
   Genes: (SF1095) or (SF1099) or (SF2399)

6. 3-hydroxyhexanoyl-[acyl-carrier protein] reductase (RXN-9518)
   a 3-oxohexanoyl-[acp] + NADPH + H+ => a (3R)-3-hydroxyhexanoyl-[acp] + NADP+  (cytosol)
   Genes: SF1097

7. (3R)-3-Hydroxybutanoyl-[acyl-carrier-protein] hydro-lyase (RXN-9520)
   a (3R)-3-hydroxyhexanoyl-[acp] => a (2E)-hex-2-enoyl-[acp] + H2O  (cytosol)
   Genes: SF0954

8. trans hex-2-enoyl-[acp]-reductase (RXN-9658)
   a (2E)-hex-2-enoyl-[acp] + NADH + H+ => a hexanoyl-[acp] + NAD+  (cytosol)
   Genes: SF1293

9. 3-oxo-octanoyl-[acyl-carrier protein] synthase (RXN-9523)
   a hexanoyl-[acp] + a malonyl-[acp] + H+ => a 3-oxooctanoyl-[acp] + CO2 + a soluble [acyl-carrier protein]  (cytosol)
   Genes: (SF1095) or (SF1099) or (SF2399)

10. 3-oxo-octanoyl-[acyl-carrier protein] reductase (RXN-9524)
   a 3-oxooctanoyl-[acp] + H+ + NADPH => NADP+ + a (3R)-3-hydroxyoctanoyl-[acp]  (cytosol)
   Genes: SF1097

11. (3R)-3-hydroxyoctanoyl-[acyl-carrier protein] hydro-lyase (oct-2-enoyl-[acyl-carrier protein]-forming) (4.2.1.59-RXN)
   a (3R)-3-hydroxyoctanoyl-[acp] => a (2E)-oct-2-enoyl-[acp] + H2O  (cytosol)
   Genes: SF0954

12. trans oct-2-enoyl-[acp] reductase (RXN-9659)
   a (2E)-oct-2-enoyl-[acp] + NADH + H+ => an octanoyl-[acp] + NAD+  (cytosol)
   Genes: SF1293

13. 3-oxo-decanoyl-[acyl-carrier protein] synthase (RXN-9527)
   an octanoyl-[acp] + a malonyl-[acp] + H+ => a 3-oxodecanoyl-[acp] + CO2 + a soluble [acyl-carrier protein]  (cytosol)
   Genes: (SF1095) or (SF1099) or (SF2399)

14. 3-oxo-decanoyl-[acyl-carrier protein] reductase (RXN-9528)
   a 3-oxodecanoyl-[acp] + NADPH + H+ => a (3R)-3-hydroxydecanoyl-[acp] + NADP+  (cytosol)
   Genes: SF1097

15. (3R)-3-hydroxydecanoyl-[acyl-carrier protein] hydro-lyase (RXN-9655)
   a (3R)-3-hydroxydecanoyl-[acp] => a (2E)-dec-2-enoyl-[acp] + H2O  (cytosol)
   Genes: SF0954

16. trans-Δ2-decenoyl-[acp]-reductase (RXN-9660)
   a (2E)-dec-2-enoyl-[acp] + NADH + H+ => a decanoyl-[acyl-carrier protein] + NAD+  (cytosol)
   Genes: SF1293

17. 3-oxo-dodecanoyl-[acyl-carrier protein] synthase (RXN-9531)
   a decanoyl-[acyl-carrier protein] + a malonyl-[acp] + H+ => a 3-oxododecanoyl-[acp] + CO2 + a soluble [acyl-carrier protein]  (cytosol)
   Genes: (SF1095) or (SF1099) or (SF2399)

18. 3-oxo-dodecanoyl-[acyl-carrier protein] reductase (RXN-9532)
   a 3-oxododecanoyl-[acp] + NADPH + H+ => a (3R)-3-hydroxydodecanoyl-[acp] + NADP+  (cytosol)
   Genes: SF1097

19. (3R)-3-Hydroxybutanoyl-[acyl-carrier-protein] hydro-lyase (RXN-9533)
   a (3R)-3-hydroxydodecanoyl-[acp] => a (2E)-dodec-2-enoyl-[acp] + H2O  (cytosol)
   Genes: SF0954

20. trans dodec-2-enoyl-[acp] reductase (RXN-9661)
   a (2E)-dodec-2-enoyl-[acp] + NADH + H+ => a dodecanoyl-[acp] + NAD+  (cytosol)
   Genes: SF1293

21. 3-oxoacyl-[acyl-carrier-protein] synthase II (RXN-9535)
   a dodecanoyl-[acp] + a malonyl-[acp] + H+ => a 3-oxotetradecanoyl-[acp] + CO2 + a soluble [acyl-carrier protein]  (cytosol)
   Genes: (SF1095) or (SF1099) or (SF2399)

22. 3-oxo-meristoyl-[acyl-carrier protein] reductase (RXN-9536)
   a 3-oxotetradecanoyl-[acp] + NADPH + H+ => a (3R)-3-hydroxytetradecanoyl-[acp] + NADP+  (cytosol)
   Genes: SF1097

23. (3R)-3-Hydroxypalmitoyl-[acyl-carrier-protein] hydro-lyase (RXN-9537)
   a (3R)-3-hydroxytetradecanoyl-[acp] => H2O + a (2E)-tetradec-2-enoyl-[acp]  (cytosol)
   Genes: SF0954

24. trans tetradec-2-enoyl-[acp] reductase (RXN-9662)
   a (2E)-tetradec-2-enoyl-[acp] + NADH + H+ => a myristoyl-[acp] + NAD+  (cytosol)
   Genes: SF1293

25. 3-oxo-palmitoyl-[acyl-carrier protein] synthase (RXN-9539)
   a myristoyl-[acp] + a malonyl-[acp] + H+ => a 3-oxohexadecanoyl-[acp] + CO2 + a soluble [acyl-carrier protein]  (cytosol)
   Genes: (SF1095) or (SF1099) or (SF2399)

26. 3-oxo-palmitoyl-[acyl-carrier protein] reductase (RXN-9540)
   H+ + NADPH + a 3-oxohexadecanoyl-[acp] => a (3R)-3-hydroxyhexadecanoyl-[acp] + NADP+  (cytosol)
   Genes: SF1097

27. (3R)-3-hydroxypalmitoyl-[acyl-carrier protein] hydro-lyase (hexadec-2-enoyl-[acyl-carrier protein]-forming) (4.2.1.61-RXN)
   a (3R)-3-hydroxyhexadecanoyl-[acp] => H2O + a (2E)-hexadec-2-enoyl-[acp]  (cytosol)
   Genes: SF0954

28. trans hexadecenoyl-[acp] reductase (RXN-9663)
   NADH + H+ + a (2E)-hexadec-2-enoyl-[acp] => a palmitoyl-[acp] + NAD+  (cytosol)
   Genes: SF1293

29. acyl-CoA synthetase, long-chain-fatty-acid--CoA ligase (RXN-9623)
   ATP + palmitate + CoA => diphosphate + palmitoyl-CoA + AMP  (cytosol)
   Genes: (SF1423) or (SF2646)

Genes: SF0954, SF1423, SF2646, SF1097, SF1095, SF1099, SF2399, SF1293